Porphyrin metabolism - Clostridium botulinum A ATCC 3502
KEGG pathway cbo00860
Organism: Clostridium botulinum A ATCC 3502 (Prokaryotes > Bacteria > Clostridia > Clostridium)
The steps and any description are KEGG's general ones. This genome's genes are matched to them by orthology.
Only part of this genome's gene assignments is listed here.
Class: Metabolism > Metabolism of cofactors and vitamins

Cobalamin biosynthesis, anaerobic, uroporphyrinogen III => sirohydrochlorin => cobyrinate a,c-diamide (module M00924, complete in this genome):
Step 1: Uroporphyrinogen III => Precorrin 2. 2 S-Adenosyl-L-methionine + Uroporphyrinogen III <=> 2 S-Adenosyl-L-homocysteine + Precorrin 2 (R03194, EC 2.1.1.107). Catalysed by uroporphyrinogen III methyltransferase / synthase: hemD (CBO0921).
Step 2: Precorrin 2 => Sirohydrochlorin. Precorrin 2 + NAD+ <=> Sirohydrochlorin + NADH + H+ (R03947, EC 1.3.1.76). Catalysed by precorrin-2 dehydrogenase: CBO0919.
Step 3: Sirohydrochlorin => Cobalt-sirohydrochlorin. Sirohydrochlorin + Cobalt ion <=> Cobalt-sirohydrochlorin + 2 H+ (R05807, EC 4.99.1.3). Catalysed by sirohydrochlorin cobaltochelatase: cbiK (CBO0952).
Step 4: Cobalt-sirohydrochlorin => Cobalt-factor III. Cobalt-sirohydrochlorin + S-Adenosyl-L-methionine <=> Cobalt-factor III + S-Adenosyl-L-homocysteine (R05808, EC 2.1.1.151). Catalysed by precorrin-2/cobalt-factor-2 C20-methyltransferase: cbiL (CBO0946).
Step 5: Cobalt-factor III => Cobalt-precorrin 4. S-Adenosyl-L-methionine + Cobalt-factor III + Reduced acceptor <=> S-Adenosyl-L-homocysteine + Cobalt-precorrin 4 + Acceptor (R11580, EC 2.1.1.272). Catalysed by precorrin-3B C17-methyltransferase / cobalt-factor III methyltransferase: cbiH (CBO0949).
Step 6: Cobalt-precorrin 4 => Cobalt-precorrin 5A. Cobalt-precorrin 4 + S-Adenosyl-L-methionine <=> Cobalt-precorrin 5A + S-Adenosyl-L-homocysteine (R05810, EC 2.1.1.271). Catalysed by precorrin-4/cobalt-precorrin-4 C11-methyltransferase: cbiF (CBO0947).
Step 7: Cobalt-precorrin 5A => Cobalt-precorrin 5B. Cobalt-precorrin 5A + H2O <=> Cobalt-precorrin 5B + Acetaldehyde (R07772, EC 3.7.1.12). Catalysed by cobalt-precorrin 5A hydrolase: cbiG (CBO0948).
Step 8: Cobalt-precorrin 5B => Cobalt-precorrin 6. Cobalt-precorrin 5B + S-Adenosyl-L-methionine <=> Cobalt-precorrin 6 + S-Adenosyl-L-homocysteine (R07773, EC 2.1.1.195). Catalysed by cobalt-precorrin-5B (C1)-methyltransferase: cbiD (CBO0936).
Step 9: Cobalt-precorrin 6 => Cobalt-dihydro-precorrin 6. Cobalt-precorrin 6 + NADH + H+ <=> Cobalt-dihydro-precorrin 6 + NAD+ (R05812, EC 1.3.1.106). Catalysed by precorrin-6A/cobalt-precorrin-6A reductase: cbiJ (CBO0950).
Step 10: Cobalt-dihydro-precorrin 6 => Cobalt-precorrin 7. Cobalt-dihydro-precorrin 6 + S-Adenosyl-L-methionine <=> Cobalt-precorrin 7 + S-Adenosyl-L-homocysteine + CO2 (R07774, EC 2.1.1.196). Catalysed by cobalt-precorrin-6B (C15)-methyltransferase: cbiT (CBO0939).
Step 11: Cobalt-precorrin 7 => Cobalt-precorrin 8. Cobalt-precorrin 7 + S-Adenosyl-L-methionine <=> Cobalt-precorrin 8 + S-Adenosyl-L-homocysteine (R07775, EC 2.1.1.289). Catalysed by cobalt-precorrin-7 (C5)-methyltransferase: cbiE (CBO0937).
Step 12: Cobalt-precorrin 8 <=> Cobyrinate (R05814, EC 5.4.99.60). Catalysed by precorrin-8X/cobalt-precorrin-8 methylmutase: cobH (CBO0925).
Step 13: Cobyrinate => Cob(II)yrinate a,c diamide. Cobyrinate + 2 L-Glutamine + 2 ATP + 2 H2O <=> Cob(II)yrinate a,c diamide + 2 L-Glutamate + 2 ADP + 2 Orthophosphate (R05815, EC 6.3.5.11). Catalysed by cobyrinic acid a,c-diamide synthase: cobB (CBO0924).

Cobalamin biosynthesis, cobyrinate a,c-diamide => cobalamin (module M00122, partly present):
Step 1: Cob(II)yrinate a,c diamide => Adenosyl cobyrinate a,c diamide. 2 ATP + 2 Cob(II)yrinate a,c diamide + [Reduced NADPH---hemoprotein reductase] <=> 2 Triphosphate + 2 Adenosyl cobyrinate a,c diamide + [Oxidized NADPH---hemoprotein reductase] (R12184, EC 2.5.1.17). Catalysed by cob(I)alamin adenosyltransferase: cobA (CBO0954).
Step 2: Adenosyl cobyrinate a,c diamide => Adenosyl cobyrinate hexaamide. Adenosyl cobyrinate a,c diamide + 4 L-Glutamine + 4 ATP + 4 H2O <=> Adenosyl cobyrinate hexaamide + 4 L-Glutamate + 4 Orthophosphate + 4 ADP (R05225, EC 6.3.5.10). Catalysed by adenosylcobyric acid synthase: cobQ (CBO0914).
Step 3: Adenosyl cobyrinate hexaamide => Adenosyl cobinamide. ATP + Adenosyl cobyrinate hexaamide + (R)-1-Aminopropan-2-ol <=> ADP + Orthophosphate + Adenosyl cobinamide (R07302, EC 6.3.1.10). Catalysed by adenosylcobinamide-phosphate synthase: cbiB (CBO0915).
Step 4: Adenosyl cobinamide => Adenosyl cobinamide phosphate. Adenosyl cobinamide + ATP <=> Adenosyl cobinamide phosphate + ADP (R05221, EC 2.7.1.156). Catalysed by adenosylcobinamide kinase / adenosylcobinamide-phosphate guanylyltransferase: cobU (CBO0911). Alternatively: Adenosyl cobinamide + GTP <=> Adenosyl cobinamide phosphate + GDP (R06558, EC 2.7.1.156). Catalysed by adenosylcobinamide kinase / adenosylcobinamide-phosphate guanylyltransferase: cobU.
* Alternative to steps 3-4: Adenosyl cobyrinate hexaamide => Adenosyl cobinamide phosphate. Adenosyl cobyrinate hexaamide + D-1-Aminopropan-2-ol O-phosphate + ATP <=> Adenosyl cobinamide phosphate + ADP + Orthophosphate (R06529, EC 6.3.1.10). Catalysed by adenosylcobinamide-phosphate synthase: cbiB.
Step 5: Adenosyl cobinamide phosphate => Adenosine-GDP-cobinamide. Adenosyl cobinamide phosphate + GTP <=> Adenosine-GDP-cobinamide + Diphosphate (R05222, EC 2.7.7.62). Catalysed by adenosylcobinamide kinase / adenosylcobinamide-phosphate guanylyltransferase: cobU.
Step 6: New starting compound: Dimethylbenzimidazole => N1-(5-Phospho-alpha-D-ribosyl)-5,6-dimethylbenzimidazole. Reaction R04148.
Step 7: N1-(5-Phospho-alpha-D-ribosyl)-5,6-dimethylbenzimidazole => alpha-Ribazole. N1-(5-Phospho-alpha-D-ribosyl)-5,6-dimethylbenzimidazole + H2O <=> alpha-Ribazole + Orthophosphate (R04594, EC 3.1.3.73). Catalysed by alpha-ribazole phosphatase: cobC (CBO0819).
Step 8: Adenosine-GDP-cobinamide + alpha-Ribazole => Cobamide coenzyme. Cobamide coenzyme + GMP <=> Adenosine-GDP-cobinamide + alpha-Ribazole (R05223, EC 2.7.8.26). Catalysed by adenosylcobinamide-GDP ribazoletransferase: cobS (CBO0821).

Cobalamin biosynthesis, aerobic, uroporphyrinogen III => precorrin 2 => cobyrinate a,c-diamide (module M00925, partly present):
Step 1: Uroporphyrinogen III => Precorrin 2. Reaction R03194 (hemD), as in step 1 of module M00924.
Step 2: Precorrin 2 => Precorrin 3A. S-Adenosyl-L-methionine + Precorrin 2 <=> S-Adenosyl-L-homocysteine + Precorrin 3A + H+ (R03948, EC 2.1.1.130). Catalysed by precorrin-2/cobalt-factor-2 C20-methyltransferase: cbiL.
Step 3: Precorrin 3A => Precorrin 3B. Reaction R05217.
Step 4: Precorrin 3B => Precorrin 4. S-Adenosyl-L-methionine + Precorrin 3B <=> S-Adenosyl-L-homocysteine + Precorrin 4 (R05180, EC 2.1.1.131). Catalysed by precorrin-3B C17-methyltransferase / cobalt-factor III methyltransferase: cbiH.
Step 5: Precorrin 4 => Precorrin 5. S-Adenosyl-L-methionine + Precorrin 4 <=> S-Adenosyl-L-homocysteine + Precorrin 5 (R05181, EC 2.1.1.133). Catalysed by precorrin-4/cobalt-precorrin-4 C11-methyltransferase: cbiF.
Step 6: Precorrin 5 => Precorrin 6X. Reaction R05219.
Step 7: Precorrin 6X => Precorrin 6Y. Precorrin 6Y + NADP+ <=> Precorrin 6X + NADPH + H+ (R05150, EC 1.3.1.54). Catalysed by precorrin-6A/cobalt-precorrin-6A reductase: cbiJ.
Step 8: Precorrin 6Y => Precorrin 8X. Reaction R05149.
Step 9: Precorrin 8X <=> Hydrogenobyrinate (R05177, EC 5.4.99.61). Catalysed by precorrin-8X/cobalt-precorrin-8 methylmutase: cobH.
Step 10: Hydrogenobyrinate => Hydrogenobyrinate a,c diamide. Hydrogenobyrinate + 2 L-Glutamine + 2 ATP + 2 H2O <=> Hydrogenobyrinate a,c diamide + 2 Orthophosphate + 2 L-Glutamate + 2 ADP (R05224, EC 6.3.5.9). Catalysed by cobyrinic acid a,c-diamide synthase: cobB.
Step 11: Hydrogenobyrinate a,c diamide => Cob(II)yrinate a,c diamide. Reaction R05227.

Heme biosynthesis, plants and bacteria, glutamate => heme (module M00121, partly present):
Step 1: L-Glutamate => L-Glutamyl-tRNA(Glu). tRNA(Glu) + L-Glutamate + ATP <=> L-Glutamyl-tRNA(Glu) + Diphosphate + AMP (R05578, EC 6.1.1.17). Catalysed by glutamyl-tRNA synthetase: gltX (CBO1094).
Step 2: L-Glutamyl-tRNA(Glu) => (S)-4-Amino-5-oxopentanoate. Reaction R04109.
Step 3: (S)-4-Amino-5-oxopentanoate => 5-Aminolevulinate. Reaction R02272.
Step 4: 5-Aminolevulinate => Porphobilinogen. 2 5-Aminolevulinate <=> Porphobilinogen + 2 H2O (R00036, EC 4.2.1.24). Catalysed by porphobilinogen synthase: hemB (CBO0923).
Step 5: Porphobilinogen => Hydroxymethylbilane. 4 Porphobilinogen + H2O <=> Hydroxymethylbilane + 4 Ammonia (R00084, EC 2.5.1.61). Catalysed by hydroxymethylbilane synthase: hemC (CBO0920).
Step 6: Hydroxymethylbilane => Uroporphyrinogen III. Hydroxymethylbilane <=> Uroporphyrinogen III + H2O (R03165, EC 4.2.1.75). Catalysed by uroporphyrinogen III methyltransferase / synthase: hemD.
Step 7: Uroporphyrinogen III => Coproporphyrinogen III. Uroporphyrinogen III <=> Coproporphyrinogen III + 4 CO2 (R03197, EC 4.1.1.37). Catalysed by uroporphyrinogen decarboxylase: CBO2243.
Step 8: Coproporphyrinogen III => Protoporphyrinogen IX. Reaction R03220 or R06895.
Step 9: Protoporphyrinogen IX => Protoporphyrin. Protoporphyrinogen IX + 3 Quinone <=> Protoporphyrin + 3 Hydroquinone (R09489, EC 1.3.5.3). Catalysed by menaquinone-dependent protoporphyrinogen oxidase: CBO1022.
Step 10: Protoporphyrin => Heme. Reaction R00310.

Further reactions:
* Cob(I)yrinate a,c diamide => Adenosyl cobyrinate a,c diamide. Cob(I)yrinate a,c diamide + ATP <=> Adenosyl cobyrinate a,c diamide + Triphosphate (R05220, EC 2.5.1.17). Catalysed by cob(I)alamin adenosyltransferase: cobA.
* Uroporphyrinogen I => Coproporphyrinogen I. Uroporphyrinogen I <=> Coproporphyrinogen I + 4 CO2 (R04972, EC 4.1.1.37). Catalysed by uroporphyrinogen decarboxylase: CBO2243.
* Cob(I)alamin => Cobamide coenzyme. ATP + Cob(I)alamin <=> Triphosphate + Cobamide coenzyme (R01492, EC 2.5.1.17). Catalysed by cob(I)alamin adenosyltransferase: cobA.
* L-Threonine => L-Threonine O-3-phosphate. L-Threonine + ATP <=> L-Threonine O-3-phosphate + ADP (R06531, EC 2.7.1.177). Catalysed by L-threonine kinase: pduX (CBO0953).
* L-Threonine O-3-phosphate => D-1-Aminopropan-2-ol O-phosphate. L-Threonine O-3-phosphate <=> D-1-Aminopropan-2-ol O-phosphate + CO2 (R06530, EC 4.1.1.81). Catalysed by threonine-phosphate decarboxylase: cobD (CBO0916).
* Cobinamide => Adenosyl cobinamide. ATP + Cobinamide <=> Triphosphate + Adenosyl cobinamide (R07268, EC 2.5.1.17). Catalysed by cob(I)alamin adenosyltransferase: cobA.

Modules complete in this genome:
* Cobalamin biosynthesis, anaerobic, uroporphyrinogen III => sirohydrochlorin => cobyrinate a,c-diamide (M00924)
